512314.0 (lanl/friendlyNets): Tryptophan metabolism
Organism: uncultured Roseburia sp.
3 reactions and 2 genes.
The model file names no subsystems; reactions are grouped by the subsystem or pathway that their identifiers have in BiGG, VMH, KEGG or MetaCyc, so a group may be only a fragment of its pathway.

- N-Formylkynurenine + H2O <-> L-Kynurenine + Formate + H+ in the cytosol. N-Formyl-L-kynurenine amidohydrolase (EC 3.5.1.9), encoded by SCI67083.1.
- Indole-3-acetamide + H2O -> Indoleacetate + NH3 in the cytosol. Indole-3-acetamide amidohydrolase (EC 3.5.1.4), encoded by SCI83978.1.
- 2-Amino-3-carboxymuconate semialdehyde -> Quinolinate + H2O in the cytosol. rxn02989, no gene assigned.

Genes: SCI67083.1, SCI83978.1